One subsystem of AGORA2 Mycoplasma hyopneumoniae 7448, a genome-scale metabolic model of Mycoplasma hyopneumoniae 7448, version 2.01: 10 reactions and 6 genes.
Reactions are grouped by the subsystem they have in other AGORA2 strains.

1. dCTP aminohydrolase (dUMP-forming)
   dCTP + 2 H2O => dUMP + Ammonium + Diphosphate  (cytoplasm)
   Genes: MHP7448_RS00880 or WP_011290046.1
   MetaNetX MNXR93919

2. 5-Nucleotidase (dUMP), EC 3.1.3.5, 3.1.3.89
   dUMP + H2O => Deoxyuridine + phosphate  (cytoplasm)
   Genes: MHP7448_RS03400 or WP_044272660.1
   Rhea 29358; KEGG R02102; MetaNetX MNXR102028

3. 5-Nucleotidase (UMP), EC 3.1.3.5
   H2O + UMP => phosphate + Uridine  (cytoplasm)
   Genes: MHP7448_RS03400 or WP_044272660.1
   Rhea 29362; KEGG R00963; MetaNetX MNXR102032

4. Pyrimidine-Nucleoside Phosphorylase (Uracil), EC 2.4.2.2, 2.4.2.3
   phosphate + Uridine <=> alpha-D-Ribose 1-phosphate + uracil  (cytoplasm)
   Genes: WP_011206135.1 or MHP7448_RS00430
   Rhea 24391; KEGG R01876; MetaNetX MNXR103377

5. pyrimidine-nucleoside phosphorylase (cytosine), EC 2.4.2.2
   cytosine + alpha-D-Ribose 1-phosphate => Cytidine + phosphate  (cytoplasm)
   Genes: WP_011206135.1 or MHP7448_RS00430

6. Cytidine Deaminase, EC 3.5.4.5
   Cytidine + H2O + H+ => Ammonium + Uridine  (cytoplasm)
   Genes: WP_011290046.1 or MHP7448_RS00880
   Rhea 16072; KEGG R01878; MetaNetX MNXR97039

7. 5-Nucleotidase (dCMP), EC 3.1.3.5, 3.1.3.89
   dCMP + H2O => Deoxycytidine + phosphate  (cytoplasm)
   Genes: WP_044272660.1 or MHP7448_RS03400
   Rhea 29366; KEGG R01664; MetaNetX MNXR102033

8. Deoxycytidine Deaminase, EC 3.5.4.5
   Deoxycytidine + H2O + H+ => Deoxyuridine + Ammonium  (cytoplasm)
   Genes: MHP7448_RS00880 or WP_011290046.1
   Rhea 13436; KEGG R02485; MetaNetX MNXR97207

9. 5-Nucleotidase (CMP), EC 3.1.3.5, 3.1.3.91
   CMP + H2O => Cytidine + phosphate  (cytoplasm)
   Genes: WP_044272660.1 or MHP7448_RS03400
   Rhea 29370; KEGG R00511; MetaNetX MNXR102034

10. 5-Nucleotidase (dTMP), EC 3.1.3.35, 3.1.3.5, 3.1.3.89
   dTMP + H2O => phosphate + Thymidine  (cytoplasm)
   Genes: WP_044272660.1 or MHP7448_RS03400
   Rhea 11083; KEGG R01569; MetaNetX MNXR102035

Subsystem: Pyrimidine catabolism